One subsystem of PS_utrecht_gapfilled_RCH2-4-Hydroxybenzoate (NJPBioInfoProjects/bf768_final_project_psimiae_database), a genome-scale metabolic model of an organism or community that the file does not name: 7 reactions and 28 genes.
The model file names no subsystems; reactions are grouped by the subsystem or pathway that their identifiers have in BiGG, VMH, KEGG or MetaCyc, so a group may be only a fragment of its pathway.

1. phosphate-transporting ATPase, EC 7.3.2.1, 3.6.3.27
   H2O [cytosol] + ATP [cytosol] + Phosphate [extracellular space] -> ADP [cytosol] + 2 Phosphate [cytosol] + H+ [cytosol]
   Genes: PS417_07545 and PS417_12700 and PS417_16750 and PS417_14415 and PS417_17985 and PS417_26325 and PS417_27480 and PS417_19075 and PS417_24265 and PS417_13100 and PS417_04105 and PS417_08080 and PS417_27900 and PS417_17490 and PS417_17775 and PS417_16240 and PS417_16235 and PS417_04375 and PS417_06595 and PS417_14135 and PS417_19150 and PS417_02675 and PS417_08380 and PS417_20635

2. O2 transport via diffusion
   O2 [extracellular space] -> O2 [cytosol]

3. ATP phosphohydrolase (ferric-ion-transporting), EC 3.6.3.30
   H2O [cytosol] + ATP [cytosol] + fe3 [extracellular space] -> ADP [cytosol] + Phosphate [cytosol] + H+ [cytosol] + fe3 [cytosol]

4. magnesium transport in/out via permease (no H+), EC 1.A.35.-.-
   Mg [cytosol] <-> Mg [extracellular space]
   Genes: PS417_24640 and PS417_12650 and PS417_21205 and PS417_21630

5. enterobactin Fe(III) binding (spontaneous)
   Enterobactin + fe3 -> Fe-enterochlin  (extracellular space)

6. zinc transport via ABC system, EC 3.A.1.15.-, 7.2.2.s
   H2O [cytosol] + Zn2+ [extracellular space] + ATP [cytosol] -> Zn2+ [cytosol] + Phosphate [cytosol] + ADP [cytosol] + H+ [cytosol]

7. cobalt (Co+2) transport out via proton antiport (periplasm)
   H+ [cytosol] + Co2+ [extracellular space] -> H+ [extracellular space] + Co2+ [cytosol]

Genes: PS417_07545, PS417_12700, PS417_16750, PS417_14415, PS417_17985, PS417_26325, PS417_27480, PS417_19075, PS417_24265, PS417_13100, PS417_04105, PS417_08080, PS417_27900, PS417_17490, PS417_17775, PS417_16240, PS417_16235, PS417_04375, PS417_06595, PS417_14135, PS417_19150, PS417_02675, PS417_08380, PS417_20635, PS417_24640, PS417_12650, PS417_21205, PS417_21630

Subsystem: Inorganic Ion Transport and Metabolism